Sulfur relay system - Listeria monocytogenes Finland 1998
KEGG pathway lms04122
Organism: Listeria monocytogenes Finland 1998 (Prokaryotes > Bacteria > Bacilli > Listeria)
Derived from the reference map by orthology, which does not show that the pathway is active here.
Class: Genetic Information Processing > Folding, sorting and degradation

Ubiquitin and ubiquitin-like proteins (Ubls) are signalling messengers that control many cellular functions, such as cell proliferation, apoptosis, and DNA repair. It is suggested that Ub-protein modification evolved from prokaryotic sulfurtransfer systems. Molybdenum cofactor (Moco) and thiamin are sulfur-containing cofactors whose biosynthesis includes a key sulfur transfer step that uses unique sulfur carrier proteins, MoaD and ThiS. Ubiquitin, MoaD, and ThiS are all structurally related proteins whose C-termini are activated through adenylation by homologous E1-like enzymes. s2T biosynthesis may share similar chemistry with Moco and thiamin synthesis. In Saccharomyces cerevisiae, Urm1 and Uba4 function as part of a ubl protein conjugation system, though they have sequence homology to bacterial sulfur-transfer enzymes and the ability to function in sulfur transfer.

[Interactions and regulation (reference wiring, genes placed by orthology)]
- LMLG_2344 [moaD] binds LMLG_2340 [moeB].
- LMLG_2344 [moaD] activates LMLG_2345 [MOCS2B].
- LMLG_0409 [iscS]/LMLG_1113 [iscS]/LMLG_2734 [iscS] activates LMLG_2340 [moeB].
- LMLG_0409 [iscS]/LMLG_1113 [iscS]/LMLG_2734 [iscS] activates LMLG_1112 [thiI].

[Genes]
- LMLG_0409: aminotransferase [K04487; EC 2.8.1.7]
- LMLG_1113: aminotransferase [K04487; EC 2.8.1.7]
- LMLG_2734: carbon-sulfur lyase [K04487; EC 2.8.1.7]
- LMLG_2733: tRNA (5-methylaminomethyl-2-thiouridylate)-methyltransferase [K00566; EC 2.8.1.13]
- LMLG_2345: molybdopterin converting factor, subunit 2 [K03635; EC 2.8.1.12]
- LMLG_2342: molybdenum cofactor biosynthesis protein A [K03639; EC 4.1.99.22]
- LMLG_2344: molybdopterin converting factor, subunit 1 [K03636]
- LMLG_2340: molybdopterin biosynthesis protein MoeB [K21029; EC 2.7.7.80]
- LMLG_2343: molybdenum cofactor biosynthesis protein C [K03637; EC 4.6.1.17]
- LMLG_2341: molybdenum cofactor biosynthesis protein B [K03638; EC 2.7.7.75]
- LMLG_1112: thiamine biosynthesis/tRNA modification protein ThiI [K03151; EC 2.8.1.4]
